allOutput (diCenzo-GC/Rhizobium_review_article): Lipopolysaccharide biosynthesis
Organism: an organism or community that the file does not name
11 reactions and 11 genes.
The model file names no subsystems; reactions are grouped by the subsystem or pathway that their identifiers have in BiGG, VMH, KEGG or MetaCyc, so a group may be only a fragment of its pathway.

1. UDP-N-acetylglucosamine acyltransferase, EC 2.3.1.129
   UDP-N-acetylglucosamine + HMA → UDP-3-O-(beta-hydroxymyristoyl)-N-acetylglucosamine + ACP  (cytosol)
   Genes: smc02091
   Note: PROTEIN_ASSOCIATION:LpxA;KEGG_RID:R04567;PROTEIN_CLASS:2.3.1.129;SUPPORT_LEVEL:Experimental;REFERENCES:This study

2. UDP-3-O-[3-hydroxymyristoyl] N-acetylglucosamine deacetylase, EC 3.5.1.108
   H2O + UDP-3-O-(beta-hydroxymyristoyl)-N-acetylglucosamine ⇌ Acetate + UDP-3-O-(beta-hydroxymyristoyl)-D-glucosamine  (cytosol)
   Genes: smc01875
   Note: PROTEIN_ASSOCIATION:LpxC;KEGG_RID:R04587;PROTEIN_CLASS:3.5.1.108;SUPPORT_LEVEL:Experimental;REFERENCES:This study

3. UDP-3-O-[3-hydroxymyristoyl] glucosamine N-acyltransferase, EC 2.3.1.191
   UDP-3-O-(beta-hydroxymyristoyl)-D-glucosamine + HMA → H+ + UDP-2,3-bis(3-hydroxytetradecanoyl)glucosamine + ACP  (cytosol)
   Genes: smc02093
   Note: PROTEIN_ASSOCIATION:LpxD;KEGG_RID:R04550;PROTEIN_CLASS:2.3.1.191;SUPPORT_LEVEL:Experimental;REFERENCES:This study

4. UDP-2 3-diacylglucosamine pyrophosphatase, EC 3.6.1.54
   H2O + UDP-2,3-bis(3-hydroxytetradecanoyl)glucosamine → UMP + Lipid X  (cytosol)
   Genes: smc02090
   Note: PROTEIN_ASSOCIATION:LpxI;KEGG_RID:;PROTEIN_CLASS:;SUPPORT_LEVEL:Experimental;REFERENCES:This study;The gene smc02090 was annotated as a conserved hypothetical protein, but is located in a locus containing lipopolysaccharide bioxynthetic genes.  It also appeared essential in this TnSeq data.  Therefore we have reannotated this gene as lpxI, whose product replaces the function of the LpxH protein of E. coli based on previous work with C. crescentus (Metzger and Raetz 2010).

5. Lipid-A-disaccharide synthase, EC 2.4.1.182
   UDP-2,3-bis(3-hydroxytetradecanoyl)glucosamine + Lipid X ⇌ UDP + Lipid A disaccharide  (cytosol)
   Genes: smc02089
   Note: PROTEIN_ASSOCIATION:LpxB;KEGG_RID:R04606;PROTEIN_CLASS:2.4.1.182;SUPPORT_LEVEL:Experimental;REFERENCES:Cowie et al 2006; This study

6. Tetraacyldisaccharide 4'-kinase, EC 2.7.1.130
   ATP + Lipid A disaccharide ⇌ ADP + Lipid IV(A)  (cytosol)
   Genes: smc00892
   Note: PROTEIN_ASSOCIATION:LpxK;KEGG_RID:R04657;PROTEIN_CLASS:2.7.1.130;SUPPORT_LEVEL:Experimental;REFERENCES:This study

7. 3-deoxy-D-manno-octulosonic acid transferase, EC 2.4.99.12
   CMP-KDO + Lipid IV(A) → CMP + KDO-lipid IV(A)  (cytosol)
   Genes: smc00894
   Note: PROTEIN_ASSOCIATION:KdtA;KEGG_RID:R04658;PROTEIN_CLASS:2.4.99.12;SUPPORT_LEVEL:Experimental;REFERENCES:This study

8. 3-deoxy-D-manno-octulosonic acid transferase, EC 2.4.99.13
   CMP-KDO + KDO-lipid IV(A) → CMP + kdo2-lipid iva  (cytosol)
   Genes: smc00894
   Note: PROTEIN_ASSOCIATION:KdtA;KEGG_RID:R05074;PROTEIN_CLASS:2.4.99.13;SUPPORT_LEVEL:Experimental;REFERENCES:This study

9. 2-dehydro-3-deoxyphosphooctonate aldolase, EC 2.5.1.55, 4.1.2.16
   H2O + Phosphoenolpyruvate + D-Arabinose5-phosphate → Phosphate + H+ + 3-Deoxy-D-manno-octulosonate8-phosphate  (cytosol)
   Genes: smc01027
   Note: PROTEIN_ASSOCIATION:KdsA;KEGG_RID:R03254;PROTEIN_CLASS:2.5.1.55;SUPPORT_LEVEL:Experimental;REFERENCES:This study

10. 3-deoxy-manno-octulosonate-8-phosphatase, EC 3.1.3.45
   H2O + 3-Deoxy-D-manno-octulosonate8-phosphate → Phosphate + H+ + KDO  (cytosol)
   Genes: smc01026 or UnknownC
   Note: PROTEIN_ASSOCIATION:(Smc01026 or UnknownC);KEGG_RID:R03350;PROTEIN_CLASS:3.1.3.45;SUPPORT_LEVEL:Predicted;REFERENCES:;The enzyme catalyzing this reaction has not been identified in S. meliloti.  We have put Smc01026 here as a prediction based on co-occurance with the kdsA gene in S. meliloti (likely an operon) and in other organisms (see the STRING database).  However, the gene did not appear to be essential in this TnSeq data, and thus if this protein does have this function, there must be another protein able to complement its loss.

11. 3-deoxy-manno-octulosonate cytidylyltransferase, EC 2.7.7.38
   CTP + KDO → PPi + CMP-KDO  (cytosol)
   Genes: smc02898
   Note: PROTEIN_ASSOCIATION:KdsB;KEGG_RID:R03351;PROTEIN_CLASS:2.7.7.38;SUPPORT_LEVEL:Experimental;REFERENCES:This study

Genes: smc02091, smc01875, smc02093, smc02090, smc02089, smc00892, smc00894, smc01027, smc01026, UnknownC, smc02898